Organism: Saccharomyces cerevisiae S288C
Source: YMDB

Proteins:
Phosphatidylethanolamine N-methyltransferase (PEM1, YGR157W, P05374); Methylene-fatty-acyl-phospholipid synthase (OPI3, YJR073C, P05375)

Metabolites:
S-Adenosylhomocysteine; S-Adenosylmethionine; S-Adenosyl-L-methionine; hydron; PA(16:0/16:1(9Z)); PC(10:0/18:0); PE-NMe2(10:0/18:0); PE-NMe(10:0/18:0); PE(10:0/18:0)

Reactions of these enzymes among the pathway's metabolites:
1. PE(10:0/18:0) + S-Adenosylmethionine => PE-NMe(10:0/18:0) + Hydrogen Ion + S-Adenosylhomocysteine; enzyme: Phosphatidylethanolamine N-methyltransferase (PEM1)
2. PE-NMe(10:0/18:0) + S-Adenosylmethionine => PE-NMe2(10:0/18:0) + S-Adenosylhomocysteine + Hydrogen Ion; enzyme: Methylene-fatty-acyl-phospholipid synthase (OPI3)
3. PE-NMe2(10:0/18:0) + S-Adenosylmethionine => S-Adenosylhomocysteine + Hydrogen Ion + PC(10:0/18:0); enzyme: Methylene-fatty-acyl-phospholipid synthase (OPI3)

Pathway: Phosphatidylcholine biosynthesis PC(10:0/18:0) (PW002878)